refData_noConstraints (opencobra/cobratoolbox): Pentose phosphate pathway
Organism: Homo sapiens
39 reactions and 22 genes.

1. arabinose reductase (ARABR), EC 1.1.1.21
   H+ + NADPH + L-arabinose -> NADP+ + L-arabinitol  (cytosol)
   Genes: (AKR1A1) or (AKR7A2) or (AKR1A1) or (AKR1B1)
   Evidence: PMID 12071861, 12359133, 15234337, 9823300

2. L-arabinitol 4-dehydrogenase (ABTD), EC 1.1.1.12
   NAD+ + L-arabinitol <-> H+ + NADH + L-xylulose  (cytosol)
   Evidence: PMID 12359133, 13922173, 15234337

3. dehydro-L-gulonate decarboxylase (DGULND), EC 4.1.1.34
   H+ + 3-dehydro-L-gulonate <-> CO2 + L-xylulose  (cytosol)
   Evidence: PMID 6821187

4. xylulose reductase (XYLUR), EC 1.1.1.10
   H+ + NADPH + L-xylulose <-> NADP+ + xylitol  (cytosol)
   Genes: DCXR
   Evidence: PMID 11882650, 6821187

5. xylitol dehydrogenase (D-xyulose-forming) (XYLTD_Dr), EC 1.1.1.9
   NAD+ + xylitol <-> H+ + NADH + D-xylulose  (cytosol)
   Evidence: PMID 6821187

6. xylulokinase (XYLK), EC 2.7.1.17
   ATP + D-xylulose -> ADP + H+ + D-xylulose 5-phosphate(2-)  (cytosol)
   Genes: XYLB

7. ribulose 5-phosphate 3-epimerase (RPE), EC 5.1.3.1
   D-ribulose 5-phosphate(2-) <-> D-xylulose 5-phosphate(2-)  (cytosol)
   Genes: (RPE) or (RPE)

8. transketolase (TKT1), EC 2.2.1.1
   alpha-D-Ribose 5-phosphate + D-xylulose 5-phosphate(2-) <-> Glyceraldehyde 3-phosphate + Sedoheptulose 7-phosphate  (cytosol)
   Genes: (TKT) or (TKTL2) or (TKTL1)
   Note: SMP Two reactions for transketolase: TKT1 and TKT2

9. transaldolase (TALA), EC 2.2.1.2
   Glyceraldehyde 3-phosphate + Sedoheptulose 7-phosphate <-> D-Fructose 6-phosphate + D-Erythrose 4-phosphate  (cytosol)
   Genes: TALDO1

10. transketolase (TKT2), EC 2.2.1.1
   D-xylulose 5-phosphate(2-) + D-Erythrose 4-phosphate <-> Glyceraldehyde 3-phosphate + D-Fructose 6-phosphate  (cytosol)
   Genes: (TKT) or (TKTL2) or (TKTL1)
   Note: SMP Two reactions for transketolase: TKT1 and TKT2

11. ribulose 5-phosphate 3-epimerase (RPEc), EC 5.1.3.1
   2 D-ribulose 5-phosphate(2-) <-> 2 D-xylulose 5-phosphate(2-)  (cytosol)
   Genes: (RPE) or (RPE)
   Evidence: PMID 4382012, 13575411
   Note: coefficient changed to 2

12. xylitol:NAD oxidoreductase Pentose and glucuronate interconversions EC:1.1.1.15 (r0784)
   NAD+ + xylitol <-> H+ + NADH + L-xylulose  (cytosol)
   Evidence: PMID 13373783

13. Deoxyribokinase (DRBK), EC 2.7.1.15
   ATP + 2-deoxy-D-ribose -> ADP + H+ + 2-deoxy-D-ribose 5-phosphate(2-)  (cytosol)
   Genes: RBKS
   Evidence: PMID 9693094

14. deoxyribose-phosphate aldolase (DRPA), EC 4.1.2.4
   2-deoxy-D-ribose 5-phosphate(2-) -> acetaldehyde + Glyceraldehyde 3-phosphate  (cytosol)
   Genes: DERA

15. 2-Deoxy-D-ribose 1-phosphate 1,5-phosphomutase Pentose phosphate pathway EC:5.4.2.7 (r0570)
   2-Deoxy-D-ribose 1-phosphate <-> 2-deoxy-D-ribose 5-phosphate(2-)  (cytosol)
   Genes: PGM2
   Evidence: PMID 3023765

16. glucose-6-phosphate dehydrogenase, endoplasmic reticulum (G6PDH1rer), EC 1.1.1.47
   NAD+ + D-Glucose 6-phosphate <-> H+ + NADH + 6-phospho-D-glucono-1,5-lactone  (endoplasmic reticulum)
   Genes: H6PD
   Evidence: PMID 10349511, 12831846, 2156506

17. glucose 6-phosphate dehydrogenase, endoplasmic reticulum (G6PDH2rer), EC 1.1.1.47
   NADP+ + D-Glucose 6-phosphate <-> H+ + NADPH + 6-phospho-D-glucono-1,5-lactone  (endoplasmic reticulum)
   Genes: (H6PD) or (G6PD)
   Evidence: PMID 10349511, 12831846, 2156506

18. 6-phosphogluconolactonase, endoplasmic reticulum (PGLer), EC 3.1.1.31
   H2O + 6-phospho-D-glucono-1,5-lactone -> H+ + 6-Phospho-D-gluconate  (endoplasmic reticulum)
   Genes: H6PD
   Evidence: PMID 10349511, 12831846, 2156506
   Note: SMP Net reaction same as described in Lehringer 334 NCD

19. phosphogluconate dehydrogenase, endoplasmic reticulum (GNDer), EC 1.1.1.44
   NADP+ + 6-Phospho-D-gluconate -> NADPH + CO2 + D-ribulose 5-phosphate(2-)  (endoplasmic reticulum)
   Genes: PGD
   Evidence: PMID 2156506
   Note: SMP Note no proton generation by the the reaction NCD

20. D-Ribose-5-phosphate ketol-isomerase Pentose phosphate pathway EC:5.3.1.6 (r0249)
   alpha-D-Ribose 5-phosphate <-> D-ribulose 5-phosphate(2-)  (endoplasmic reticulum)
   Genes: RPIA
   Evidence: PMID 14690456, 14988808, 15234337, 2843500

21. glucose 6-phosphate dehydrogenase (G6PDH2r), EC 1.1.1.49
   NADP+ + D-Glucose 6-phosphate <-> H+ + NADPH + 6-phospho-D-glucono-1,5-lactone  (cytosol)
   Genes: G6PD
   Note: JLR - a reversible reaction that is otherwise identical to ZWF

22. 6-phosphogluconolactonase (PGL), EC 3.1.1.31
   H2O + 6-phospho-D-glucono-1,5-lactone -> H+ + 6-Phospho-D-gluconate  (cytosol)
   Genes: PGLS
   Note: SMP Net reaction same as described in Lehringer 334

23. phosphogluconate dehydrogenase (GND), EC 1.1.1.44
   NADP+ + 6-Phospho-D-gluconate -> NADPH + CO2 + D-ribulose 5-phosphate(2-)  (cytosol)
   Genes: PGD
   Evidence: PMID 8978909
   Note: SMP Note no proton generation by the the reaction

24. ribose-5-phosphate isomerase (RPI), EC 5.3.1.6
   alpha-D-Ribose 5-phosphate <-> D-ribulose 5-phosphate(2-)  (cytosol)
   Genes: RPIA

25. RE0124 (RE0124C), EC 2.3.1.57
   ATP + D-gluconate <-> ADP + H+ + 6-Phospho-D-gluconate  (cytosol)
   Evidence: PMID 10978316
   Note: IT - fixed proton

26. phosphogluconate dehydrogenase (GNDc), EC 1.1.1.44
   3 NADP+ + 3 6-Phospho-D-gluconate -> 3 NADPH + 3 CO2 + 3 D-ribulose 5-phosphate(2-)  (cytosol)
   Genes: PGD
   Evidence: PMID 4382012, 13575411
   Note: coefficient changed to 3

27. 6-phosphogluconolactonase (PGLc), EC 3.1.1.31
   3 H2O + 3 6-phospho-D-glucono-1,5-lactone -> 3 H+ + 3 6-Phospho-D-gluconate  (cytosol)
   Genes: PGLS
   Evidence: PMID 4382012, 13575411
   Note: coefficient changed to 3

28. L-gulonate 3-dehydrogenase (GULN3D), EC 1.1.1.45
   NAD+ + L-gulonate <-> H+ + NADH + 3-dehydro-L-gulonate  (cytosol)
   Evidence: PMID 6821187

29. gulonate dehydrogenase, endoplasmic reticulum (GULNDer), EC 1.1.1.19
   H+ + NADPH + D-glucuronate <-> NADP+ + L-gulonate  (endoplasmic reticulum)
   Evidence: PMID 9296457

30. phosphopentomutase (PPM), EC 5.4.2.7
   alpha-D-Ribose 1-phosphate <-> alpha-D-Ribose 5-phosphate  (cytosol)
   Genes: (PGM1) or (PGM2)

31. phosphoribosylpyrophosphate synthetase (PRPPS), EC 2.7.6.1
   ATP + alpha-D-Ribose 5-phosphate <-> H+ + AMP + 5-Phospho-alpha-D-ribose 1-diphosphate  (cytosol)
   Genes: (PRPS1L1) or (PRPS1) or (PRPS1L1) or (PRPS2)

32. ribokinase (RBK), EC 2.7.1.15
   ATP + D-ribose -> ADP + H+ + alpha-D-Ribose 5-phosphate  (cytosol)
   Genes: RBKS

33. D-ribulokinase (RBK_D), EC 2.7.1.47
   ATP + D-ribulose -> ADP + H+ + D-ribulose 5-phosphate(2-)  (cytosol)
   Genes: RBKS
   Evidence: PMID 15234337

34. UDPglucuronate uridine-monophosphohydrolase (UDPG1P)
   H2O + UDP-D-glucuronate -> 2 H+ + UMP + D-Glucuronate 1-phosphate  (cytosol)

35. Glucuronate 1-phosphate phosphatase (GUR1PP)
   H2O + D-Glucuronate 1-phosphate -> phosphate + D-glucuronate  (cytosol)

36. UDPglucuronate uridine-diphosphohydrolase (UDPGNP), EC 2.4.1.17, 3.2.1
   H2O + UDP-D-glucuronate -> H+ + UDP + D-glucuronate  (cytosol)
   Evidence: PMID 9296457

37. Ribitol:NAD+ 2-oxidoreductase Pentose and glucuronate interconversions EC:1.1.1.56 (r0796), EC 1.1.1.21
   H+ + NADH + D-ribose <-> NAD+ + D-ribitol  (cytosol)
   Evidence: PMID 15234337

38. glucose 6-phosphate dehydrogenase (G6PDH2c)
   3 NADP+ + 3 D-Glucose 6-phosphate -> 3 H+ + 3 NADPH + 3 6-phospho-D-glucono-1,5-lactone  (cytosol)
   Genes: G6PD
   Evidence: PMID 4382012, 13575411
   Note: found in rats. HMP shunt reactions are cytosolic. Irreversible reaction, coefficient changed to 3

39. hydrolysis of glycylphenylalanine (GLYPHEHYc), EC 3.4.11.2, 3.4.13
   H2O + Glycylphenylalanine <-> Glycine + L-phenylalanine  (cytosol)
   Note: most probable reaction. added during gap filling.